One subsystem of Path2Models BMID000000141982, a genome-scale metabolic model of Wolinella succinogenes (strain ATCC 29543 / DSM 1740 / LMG 7466 / NCTC 11488 / FDC 602W): 2 reactions and 2 genes.
The model assigns no subsystems; reactions are grouped by the KEGG pathway of their KEGG reaction, so a group may be only a fragment of its pathway. Arrows are two-way because the pipeline did not curate directions.

1. D-alanine:D-alanine ligase (ADP-forming), EC 6.3.2.4
   H(+) + D-alanyl-D-alanine + ADP + phosphate ⇌ 2 D-alanine zwitterion + ATP  (intracellular)
   Genes: WS0438
   KEGG R01150

2. alanine racemase, EC 5.1.1.1
   D-alanine zwitterion ⇌ L-alanine zwitterion  (intracellular)
   Genes: WS0701
   KEGG R00401

Genes: WS0438, WS0701

Subsystem: D-Alanine metabolism